model_modified (SysBioChalmers/EnzymeConstrained_humanModels): Carnitine shuttle (peroxisomal)
Organism: Homo sapiens
8 reactions and 6 genes.

- L-carnitine [cytosol] + malonyl-carnitin [peroxisome] <=> L-carnitine [peroxisome] + malonyl-carnitin [cytosol]. HMR_3027, no gene assigned. PMID 14598172, 18406340, 6361812, 8132483, 1735445, 1988962, 2351134, 2355017, 7892212.
- CoA + malonyl-carnitin <=> L-carnitine + malonyl-CoA in the peroxisome. HMR_3028 (EC 2.3.1.21), encoded by CPT1A or CPT1C. PMID 1735445, 1988962, 2355017, 6361812, 7892212.
- L-carnitine [cytosol] + O-acetylcarnitine [peroxisome] <=> L-carnitine [peroxisome] + O-acetylcarnitine [cytosol]. HMR_3029, encoded by CRAT. PMID 14598172, 1735445, 18406340, 1988962, 2351134, 2355017, 6361812, 7892212, 8132483.
- CoA + O-acetylcarnitine <=> acetyl-CoA + L-carnitine in the peroxisome. HMR_3030 (EC 2.3.1.7), encoded by CRAT. PMID 2351134, 12562770, 14598172, 6361812, 8132483.
- L-carnitine [cytosol] + L-octanoylcarnitine [peroxisome] <=> L-carnitine [peroxisome] + L-octanoylcarnitine [cytosol]. HMR_3033, encoded by SLC25A20 or SLC25A29. PMID 14598172, 18406340, 6361812, 8132483, 1735445, 1988962, 2351134, 2355017, 7892212.
- CoA + L-octanoylcarnitine <=> L-carnitine + octanoyl-CoA in the peroxisome. HMR_3034 (EC 2.3.1.137), encoded by CROT. PMID 1735445, 1988962, 2355017, 6361812, 7892212.
- L-carnitine [cytosol] + O-propanoylcarnitine [peroxisome] <=> L-carnitine [peroxisome] + O-propanoylcarnitine [cytosol]. HMR_3035, encoded by SLC25A20 or SLC25A29.
- CoA + O-propanoylcarnitine <=> L-carnitine + propanoyl-CoA in the peroxisome. HMR_3037 (EC 2.3.1.137), encoded by CRAT. PMID 2351134, 12562770.